One subsystem of gapfilled_cpd00003_c0 (C-CoMP-STC/GEM-mit1002), a genome-scale metabolic model of an organism or community that the file does not name: 8 reactions and 6 genes.
The model file names no subsystems; reactions are grouped by the subsystem or pathway that their identifiers have in BiGG, VMH, KEGG or MetaCyc, so a group may be only a fragment of its pathway.

1. 2-hydroxymuconate-semialdehyde formylhydrolase, EC 3.7.1.9
   Formate + H+ + Oxopent-4-enoate <=> H2O + 2-Hydroxymuconic semialdehyde  (cytosol)
   Genes: 2015

2. 4-Carboxymethylbut-3-en-4-olide enol-lactonohydrolase, EC 3.1.1.24
   H2O + 3-oxoadipate-enol-lactone => H+ + 3-Oxoadipate  (cytosol)
   Genes: 3757 or 231

3. Succinyl-CoA:3-oxoadipate CoA-transferase, EC 2.8.3.6
   5 H+ + Succinyl-CoA + 3-Oxoadipate <=> Succinate + 3-Oxoadipyl-CoA  (cytosol)
   Genes: 1921 or 1922

4. benzoate 1,2-dioxygenase, EC 1.14.12.10
   NADH + O2 + H+ + Benzoate => NAD + cis-1,2-dihydroxybenzoate  (cytosol)

5. (1R,6S)-1,6-dihydroxycyclohexa-2,4-diene-1-carboxylate:NAD+ oxidoreductase (decarboxylating), EC 1.3.1.25
   NAD + cis-1,2-dihydroxybenzoate => NADH + CO2 + Catechol  (cytosol)

6. Catechol:oxygen 2,3-oxidoreductase(decyclizing), EC 1.13.11.2
   O2 + Catechol => H+ + 2-Hydroxymuconic semialdehyde  (cytosol)
   Genes: 2013

7. Catechol:oxygen 1,2-oxidoreductase(decyclizing), EC 1.13.11.1
   O2 + Catechol => 2 H+ + cis,cis-Muconate  (cytosol)

8. Glutaconyl-1-CoA carboxy-lyase, EC 4.1.1.70, 7.2.4.e
   H+ + Glutaconyl-1-CoA => CO2 + Crotonyl-CoA  (cytosol)

Subsystem: Benzoate degradation